Cardiolipin Biosynthesis CL(14:0/i-17:0/19:0/i-24:0) (SMP0203854)

Organism: Homo sapiens
Category: Metabolite Pathway / Metabolic

Description
Cardiolipin (CL) is an important component of the inner mitochondrial membrane where it constitutes about 20% of the total lipid composition. It is essential for the optimal function of numerous enzymes that are involved in mitochondrial energy metabolism (Wikipedia). Cardiolipin biosynthesis occurs mainly in the mitochondria, but there also exists an alternative synthesis route for CDP-diacylglycerol that takes place in the endoplasmic reticulum. This second route may supplement this pathway. All membrane-localized enzymes are coloured dark green in the image. First, dihydroxyacetone phosphate (or glycerone phosphate) from glycolysis is used by the cytosolic enzyme glycerol-3-phosphate dehydrogenase [NAD(+)] to synthesize sn-glycerol 3-phosphate. Second, the mitochondrial outer membrane enzyme glycerol-3-phosphate acyltransferase esterifies an acyl-group to the sn-1 position of sn-glycerol 3-phosphate to form 1-acyl-sn-glycerol 3-phosphate (lysophosphatidic acid or LPA). Third, the enzyme 1-acyl-sn-glycerol-3-phosphate acyltransferase converts LPA into phosphatidic acid (PA or 1,2-diacyl-sn-glycerol 3-phosphate) by esterifying an acyl-group to the sn-2 position of the glycerol backbone. PA is then transferred to the inner mitochondrial membrane to continue cardiolipin synthesis. Fourth, magnesium-dependent phosphatidate cytidylyltransferase catalyzes the conversion of PA into CDP-diacylglycerol. Fifth, CDP-diacylglycerol--glycerol-3-phosphate 3-phosphatidyltransferase synthesizes phosphatidylglycerophosphate (PGP). Sixth, phosphatidylglycerophosphatase and protein-tyrosine phosphatase dephosphorylates PGP to form phosphatidylglycerol (PG). Last, cardiolipin synthase catalyzes the synthesis of cardiolipin by transferring a phosphatidyl group from a second CDP-diacylglycerol to PG. It requires a divalent metal cation cofactor.

References
PMID 16678169, PMID 21173190, PMID 22409430, PMID 18238778, PMID 16460752, PMID 24549054, PMID 7772607, PMID 14702039, PMID 17974005